blankName (saracardoso/Metabolic_Models): Exchange/demand reactions
Organism: Homo sapiens
1497 reactions.

- H+ [extracellular] + inositol-1-phosphate [extracellular] -> H+ [cytosol] + inositol-1-phosphate [cytosol]. Transport of Myo-Inositol 1-Phosphate, Proton Symport, no gene assigned. PMID 8145081. Closed in the default model.
Boundary reactions, extracellular, closed by default: benzo[a]pyrene; naphthalene; aflatoxin B1; trichloroethene; bromobenzene; 7,12-dimethylbenz[a]anthracene; 1-nitronaphthalene; 1,1-dichloroethylene; 1,2-dibromoethane; chylomicron; SMCFA-blood-pool; heptylic acid; undecylic acid; NEFA blood pool in; VLDL; HDL; HDL remnant; NEFA blood pool out; phospholipids extracellular pool; PNP; lactose; biocytin; heparan sulfate proteoglycan; chondroitin sulfate A (GalNAc4S-GlcA) proteoglycan; hyaluronan biosynthesis, precursor 1; LPL; selenate; 1-organyl-2-lyso-sn-glycero-3-phosphocholine; 10-formyl-THF-glu(5); 10-formyl-THF-glu(6); fatty acid pool; (24R)-24,25-dihydroxycalciol; 4-nitrocatechol; 4-hydroxy-tolbutamide; 4-nitrophenyl-sulfate; 5alpha-dihydrotestosterone-glucuronide; pentaglutamyl-folate(DHF); pentaglutamyl-folate(THF); hexaglutamyl-folate(DHF); 6beta-hydroxytestosterone; hexaglutamyl-folate(THF); type III A glycolipid; type IIIAb; N-acetylglucosamine; acetylcholine; VI3NeuAc-nLc6Cer; alpha-pinene-oxide; (+)-alpha-pinene; bilirubin-monoglucuronoside; (-)-trans-carveol; coumarin; digalactosylceramidesulfate; deoxyribose; aflatoxin B1-exo-8,9-epoxide; ebastine; hydroxylated-ebastine; 16-glucuronide-estriol; III3Fuc-nLc6Cer; glycolipid; fucacgalfucgalacglcgalgluside heparan sulfate; IV3NeuAc,III3Fuc-nLc4Cer; fucfuc132galacglcgal14acglcgalgluside heparan sulfate; fucfucfucgalacglcgal14acglcgalgluside heparan sulfate; lacto-N-fucopentaosyl-III-ceramide; fucgalfucgalacglcgalgluside heparan sulfate; fucosyl-galactosylgloboside; gal-glcnac-gal-globoside; galfuc12gal14acglcgalgluside heparan sulfate; galfucgalacglcgal14acglcgalgluside heparan sulfate; galgalfucfucgalacglcgalacglcgal14acglcgalgluside heparan sulfate; galgalgalthcrm heparan sulfate; GP1c; umbelliferone; 6-hydroxypaclitaxel; IDP; maltose; maltotriose; 3-mercaptolactate-cysteine-disulfide; nifedipine; hydroxy-nifedipine; O2-; 9-O-acetylated-GT3; hydroxide; (1R,2S)-naphthalene 1,2-oxide; [protein]-L-lysine; sphingosylphosphorylcholine; starch structure 1; starch structure 2; D-tagatose; paclitaxel; tolbutamide; trehalose; 3,5,3-triiodothyronine-4-sulfate; testosterone glucuronide; testosterone sulfate; tyramine-O-sulfate; 12-hydroxydodecanoic acid; 14-hydroxytetradecanoic acid; 16-hydroxyhexadecanoic acid; phenylacetylglycine; itaconate; hyodeoxycholate; glycodeoxycholate; 4-nitrophenyl-phosphate; 5-L-gamma-glutamyl; agmatine; G00086; N-acetyl-D-mannosamine; spermine dialdehyde; G00079; G00082; G00083; glcnac-alpha-1,4-core 2; eumelanin; core 5; core 7; core 8; 4-hydroxyretinoic acid; albumin; Fatty Acid 9-Cis-Retinol; ceramide-1P pool; (4Z,7Z,10Z,13Z,16Z)-DPA; Ley Glycolipid; Leb Glycolipid; Glycogen, Structure 5 (Glycogenin-2[1,4-Glc]); (6Z,9Z)-octadecadienoic acid; 2-lysolecithin pool; PE-LD pool; cholest-5-ene-3beta,7alpha,25-triol; cholest-5-ene-3beta,7alpha,27-triol; 4-aminobutanal; glycerone; dTMP; dTTP; isomaltose; gamma-glutamyl-beta-cyanoalanine; gamma-glutamyl-3-aminopropiononitrile; prostaglandin H2; prostaglandin I2; dTDP; L-3-cyanoalanine; antichymotrypsin; apoA1; fibrinogen; haptoglobin; plasminogen; prothrombin; chitobiose; reverse triiodthyronine; prostaglandin B1.
Boundary reactions, extracellular, closed by default: prostaglandin C1; prostaglandin C2; prostaglandin G2; malonyl-CoA; eicosanoyl-CoA; CoA; 3-oxodocosanoyl-CoA; spermine monoaldehyde; spermidine monoaldehyde 2; spermidine dialdehyde; hypothiocyanite; spermidine monoaldehyde 1; maltopentaose; beta-casomorphin; beta-casomorphin (1-6); neocasomorphin; neocasomorphin (1-5); apelin-13; apelin-(1-12); maltoheptaose; maltononaose; kinetensin; kinetensin 1-7; kinetensin 1-8; neuromedin N; neuromedin N(1-4); kinetensin 1-3; kinetensin 4-8; N-acetyl-seryl-aspartyl-lysyl-proline; N-acetyl-seryl-aspartate; lysyl-proline; hypochlorite; UDP-galactose; D-galactosyl-N-acylsphingosine; alpha-CEHC-glucuronide; 3-carboxy-alpha-chromanol; Malonyl Carnitine; Succinyl Carnitine; Lauroyl Carnitine; Tetradecadienoyl Carnitine; D-alanyl-D-alanine; Beta-Glucans; Beta Glucan-Glycocholate Complex; Beta Glucan-Taurocholic Acid Complex; Beta Glucan-Taurodeoxycholic Acid Complex; Glycyl-Glycine; Gums; Guar Gum-Deoxyxholic Acid Complex; Guar Gum-Glycocholate Complex; Guar Gum-Taurocholic Acid Complex; Leucyl-Glycine; Pectin; Pectin-Deoxycholic Acid Complex; Pectin-Glycocholate Complex; Pectin-Taurocholic Acid Complex; Psyllium; Psillium-Glycocholic Acid Complex; Psyllium-Taurocholic Acid Complex; Psyllium-Taurodeoxycholic Acid Complex; S-Sulfo-L-Cysteine; cysteamine; dephospho-CoA; hypotaurine; phosphopantetheine; pantetheine; AICAR; N-carbamoyl-L-aspartate; 3-ureidopropionate; dCMP; xanthosine-5-phosphate; nicotinate ribonucleotide; orotidine-5-phosphate; 3-Methyl-Thio-Propionate; 21-hydroxypregnenolone; 3-ureidoisobutyrate; Acetyl-L-Lysine; Acetyl-Threonine; 2-Hydroxyadipic Acid; 19-Hydroxyandrost-4-Ene-3,17-Dione; N-acetylmethionine; lipoxin B4; N-acetyl-L-alanine; N-acetyl-L-asparagine; 5,12,20-TriHETE; N-formimino-L-glutamate; homocarnosine; 20-COOH-LTB4; 20-OH-LTB4; inositol-1-phosphate; N-acetyl-L-aspartate; N-(omega)-hydroxyarginine; saccharopine; Cia-5,8, Tetradecadienoic Acid; threonate; 10-HETE; 1-Vaccenoyl-Cholesterol, Cholesterol-Ester (18:1, Delta 11); 1-Linoleoyl-Cholesterol, Cholesterol-Ester (18:2, Delta 9, 12); 1-Gamma-Linolenoyl-Cholesterol, Cholesterol-Ester (18:3, Delta 6, 9, 12); Cholesteryl Arachidonate, Cholesterol-Ester (20:4, Delta 5,8,11,14); 1-Timnodnoyl-Cholesterol, Cholesterol-Ester (20:5, Delta 5,8,11,14,17); Cholesteryl Docosahexanoate, Cholesterol-Ester (22:6, Delta 4,7,10,13,16,19); Acetyl Isoleucine (Chemspider Id: 9964364); N-Acetylleucine; Acetylhomoserine; Phenylacetylglycine_phacgly; N-acetyl-L-glutamate; Glycerol 2-Phosphate; L-cysteate; OAA; Phenyllactate; L-Prolinylglycine; Hexanoate (N-C6:0); core 4; glcnac-alpha-1,4-core 1; de-Fuc form of PA6 (wo peptide linkage); creatine-phosphate; cis-aconitate; O-methylhippurate; glycogenin G4G4; 5beta-cholestane-3alpha,7alpha,26-triol; 7alpha-hydroxycholest-4-en-3-one; 7alpha,12alpha-dihydroxycholest-4-en-3-one; Glycylleucine; Glycyl-Phenylalanine; D-glucarate; maltohexaose; 2-methylbutyrylglycine; 3-methylcrotonoylglycine; N-Acetyl-Tyrosine; Vanil-Lactate; N-Acetylvanilalanine; 2-Hydroxy-3-Methyl-Valerate; 2-Methyl-3-Hydroxy-Butyrate; 3-Methyl-Glutaconate; 3-Methyl-Glutarate; Propionyl-Glycine; Mevalonate-Lactone; Tiglyl Glycine; Glutaconate; 3-Hydroxyisovaleric Acid; 5-Hydroxyhexanoic Acid; 7-Hydroxy-Octanoate; Ethylmalonic Acid; Hexanoyl-Glycine; Methyl-Succinate; Suberyl-Glycine; 7Z,10Z-Hexadecadienoic Acid; (Z,Z,Z)-7,10,13-Hexadecatrienoic Acid; Trans-Delta-2-Heptadecanoic Acid; Trans,Cis,Cis-2,11,14-Eicosatrienoic Acid.
Boundary reactions, extracellular, closed by default: 5,8,11,14,17-Eicosapentenoic Acid; isobutyrylglycine; succinate semialdehyde; cholesterol-ester-palm; tryptamine; N-methylsalsolinol; S-adenosylmethioninamine; apoB100; apoC1; apoC2; apoC3; Dopamine-4-O-Glucuronide; Dopamine-3-O-Glucuronide; 4-S-Glutathionyl-5,6-Dihydroxyindoline; 5-S-Cysteinyldopamine; 6,7-dihydroxy-1,2,3,4-tetrahydroisoquinoline; 1,2-dehydrosalsolinol; GD3; GD2; GD1a; 5-S-cysteinyldopa; Ganglioside Gm1; GM1b; GD1b; GT1b; 3-Dehydrochenodeoxychollyc acid; 7oxo-3alpha-hydroxy-5beta-cholan-24-oic acid; 3-Dehydrocholic acid; 3oxo-7alpha,12alpha-Dihydroxy-5beta-cholan-24-oic acid; 3-dehydro-Deoxycholate; 3-dehydro-Lithocholate; Cholic acid-24glucuronide, CA-24G; Cholic acid 3-sulfate; Chenodeoxycholic acid-24glucuronide, CDCA-24G; Chenodeoxycholic acid-3glucuronide, CDCA-3G; Deoxycholic acid-24glucuronide, CDA-24G; Deoxycholic acid-3glucuronide, CDA-3G; Deoxycholic acid 3-sulfate; Glycocholic acid 3-sulfate; Glycochenodeoxycholic acid 3-sulfate; Glycodeoxycholic acid 3-sulfate; Glycoursodeoxycholic acid 3-sulfate; Hyocholic acid-24glucuronide, HCA-24G; Hyocholic acid-6glucuronide, HCA-6G; Hyodeoxycholic acid-24glucuronide, HDCA-24G; Hyodeoxycholic acid-6glucuronide, HDCA-6G; Hyocholic acid; gamma-Muricholate; Lithocholic acid-24glucuronide, CDCA-24G; Lithocholic acid-3glucuronide, CDCA-3G; Lithocholic acid 3-sulfate; Taurocholic acid 3-sulfate; Taurochenodeoxycholic acid 3-sulfate; Taurodeoxycholic acid 3-sulfate; Taurohyocholic acid; N-(3alpha,6alpha,7alpha-Trihydroxy-5beta-cholan-24-oyl)taurine; Tauroursodeoxycholic acid 3-sulfate; 12-HT or M-VI, 12-hydroxy tacrolimus; 13,31-O-Didesmethyl-tacrolimus; 13-O-desmethyl tacrolimus, 13-DMT or M-I; 1,4-Dihydroxy-midazolam; 13,15-O-didesmethyl tacrolimus; 15,31-O-Didesmethyl-tacrolimus; 15-DMT or M-III, 15-O-desmethyl tacrolimus; 1-hydroxy S-ibuprofen; 1-hydroxy S-ibuprofen-glucuronide; 1'-OH-midazolam-glucuronide; 1'-OH-midazolam; 2-hydroxy-atorvastatin-acid / ortho-hydroxy-atorvastatin acid; 2-hydroxy-atorvastatin-acyl-glucuronide; 2-hydroxy-atorvastatin-lactone / ortho-hydroxy-atorvastatin lactone; 2-hydroxy-atorvastatin-lactone-glucuronide; 2-hydroxy-R-ibuprofen; 2-hydroxy-S-ibuprofen; 2-hydroxy S-ibuprofen-glucuronide; 31-DMT or M-II, 31-O-desmethyl tacrolimus; 3'-alpha,5'beta-dihydroxy-pravastatin / 3'-alpha5'beta6'beta-trihydroxy pravastatin; 3',5'-dihydrodiol-simvastatin-lactone form; 3-hydroxy R-ibuprofen; 3-hydroxy S-ibuprofen; 3-hydroxy S-ibuprofen-glucuronide; 3''-hydroxy-lovastatin acid form; 3'-hydroxy-simvastatin-acid form; 3-alpha-iso-pravastatin; 3-hydroxy-acetaminophen; 4-beta-OH-gliclazide; 4-hydroxy-atorvastatin-acid / para-hydroxy-atorvastatin acid; 4-hydroxy-atorvastatin-lactone / para-hydroxy-atorvastatin lactone; 4-OH-midazolam-glucuronide; 4-OH-midazolam; 3-keto-5,6,-dihydroxy-pravastatin; 5,6-epoxy-3-alpha-iso-pravastatin; 5-hydroxy-fluvastatin; 5-hydroxy-fluvastatin-glucuronide; 6-alpha-OH-gliclazide; 6-beta-OH-gliclazide; 6-beta-OH-gliclazide-glucuronide; 6'-beta-carboxy-simvastatin-acid form; 6-epipravastatin; 6'-beta-hydroxy-methyl-simvastatin-acid form; 6'-beta-hydroxy simvastatin acid; 6-hydroxy-fluvastatin; 6-hydroxy-fluvastatin-glucuronide; 7-alpha-OH-gliclazide; 7-beta-OH-gliclazide; 7-beta-OH-gliclazide-glucuronide; 7-hydroxy-3-alpha-iso-pravastatin; Acetaminophen glucuronide; acetaminophen-glutathione-conjugate; AM19 (cyclosporine); AM1A4N (cyclosporine); AM1Ac (cyclosporine); AM1A (cyclosporine); AM1AL (cyclosporine); AM1c4N9 (cyclosporine); AM1c9 (cyclosporine); AM1c (cyclosporine); AM1c-glucuronide (cyclosporine); AM1 (cyclosporine); AM4N9 (cyclosporine); AM4N (cyclosporine); AM9 (cyclosporine); atorvastatin-acid; atorvastatin-lactone; R-carboxy ibuprofen; S-carboxy ibuprofen; S-carboxy ibuprofen glucuronide; carboxy-gliclazide; cerivastatin; cerivastatin-M1; cerivastatin-M23; cerivastatin-M24; cyclosporine; cyclosporine-sulphate; cysteine-conjugate-acetaminophen; deoxy-fluvastatin-dinor; N-desisopropyl-fluvastatin; dehydro-gliclazide; 31-O-Desmethyl,19-Hydroxy,37, 39-Epoxy-tacrolimus; fluvastatin; des-isopropyl-dihydro-fluvastatin-tetranor; des-isopropyl-dihydro-fluvastatin-tetranor-glucuronide; glucuronide-conjugate of 3-methoxy-acetaminophen; Gliclazide; glucuronide-thiomethyl-acetaminophen conjugate; ibuprofen-S; ibuprofen acyl glucuronide; Losartan-E3174/ losartan-M6; Losartan; Losartan-N1-glucuronide; Losartan-M1; Losartan-M2; Losartan-M4 (glucuronide derivative); Losartan-M5.
Boundary reactions, extracellular, closed by default: Losartan-N2-glucuronide / Losartan-M7; Midazolam; Midazolam-glucuronide; acetaminophen-mercapturate-conjugate/N-acetyl-cysteine-acetaminophen; Methyl-hydroxy-gliclazide; acid metabolite of nifedipine; lactone form of nifedipine; Nitropyridine metabolite of nifedipine; hydroxy metabolite of nifedipine; oxypurinol-1-riboside; oxypurinol-7-riboside; des-isoproylpropionic-acid-fluvastatin; pitavastatin-lactone; pravastatin glucuronide; sulphate-conjugate-3-methoxy-acetaminophen; simvastatin lactone form; simvastatin dihydroxy acid form; sulphate-conjugate of thiomethyl-acetaminophen; Tacrolimus; threo-isomer of fluvastain; trans-lactone-fluvastatin; Torasemide; Torasemide-M1; Torasemide-M3; Torasemide-M5; triol metabolite of pravastatin; thiomethyl-sulphoxide-acetaminophen-glucuronide; thiomethyl-sulphoxide-acetaminophen-sulphate; 1-alpha,25-dihydroxyvitamin D2; 1,2-diacylglycerol-chylomicron pool; fatty acid-chylomicron pool; 1-acylglycerol-chylomicron pool; 1,2-diacylglycerol-VLDL pool; fatty acid-VLDL pool; 1-acylglycerol-VLDL pool; fatty acid-uptake pool; (13Z)-octadecenoic acid; (7Z)-octadecenoic acid; (7Z)-tetradecenoic acid; 7-palmitoleic acid; 8,11-eicosadienoic acid; carbonate; 20-hydroxy-arachidonate; xenobiotics; 1,2-diacylglycerol-LD-PC pool; N-formyl-L-glutamate; tauro-hyodeoxycholic acid.
Boundary reactions, extracellular, both ways: 4-(n-nitrosomethylamino)-1-(3-pyridyl)-1-butanone; TAG-extraction; propanoate; butyrate; valeric acid; hexanoic acid; octanoic acid; nonanoic acid; decanoic acid; glucose; linoleate; linolenate; phytanic acid; histidine; isoleucine; leucine; lysine; methionine; phenylalanine; threonine; tryptophan; valine; H2O; O2; LDL; chylomicron remnant; VLDL remnant; LDL remnant; CO2; alanine; asparagine; glutamine; tyrosine; cysteine; arginine; glycine; proline; serine; aspartate; glutamate; Pi; NH3; sulfate; urate; Fe2+; HCO3-; H+; choline; ethanolamine; glycerol; acetate; ornithine; sulfite; methylimidazoleacetic acid; 4-aminobutyrate; dopamine; noradrenaline; 5-hydroxy-L-tryptophan; adrenaline; Fe3+; D-aspartate; D-alanine; ethanol; 5-formyl-THF; H2S; 1-methylnicotinamide; thiamin-P; thiamin-PPP; heme; dihydroneopterin; biotin; keratan sulfate I; keratan sulfate I, degradation product 1; keratan sulfate II (core 2-linked); keratan sulfate II (core 4-linked); chondroitin sulfate B - dermatan sulfate (IdoA2S-GalNAc4S) proteoglycan; chondroitin sulfate C (GalNAc6S-GlcA) proteoglycan; chondroitin sulfate D (GlcNAc6S-GlcA2S) proteoglycan; chondroitin sulfate E (GalNAc4,6diS-GlcA) proteoglycan; hyaluronate; de-Fuc form of PA6; PA6; n2m2nmasn; sialyl-Tn antigen; disialyl-T antigen; estradiol-17beta 3-glucuronide; sarcosine; acetoacetate; pyruvate; (R)-3-hydroxybutanoate; L-lactate; D-lactate; mannose; xylitol; fructose; galactose; ADP-ribose; nicotinate; riboflavin; pyridoxine; pantothenate; folate; retinol; iodide; nitrite; chloride; alpha-tocopherol; alpha-tocotrienol; gamma-tocopherol; gamma-tocotrienol; ITP; dITP; ascorbate; thiamin; hydrogen-cyanide; homoserine; leukotriene F4; oxalate; chitin-component; lipoic acid; glucosamine; 2-acetyl-1-alkyl-sn-glycero-3-phosphocholine; citrulline; D-xylose; glycophosphatidylinositol-(GPI)-anchored-protein-precursor; 10-formyl-THF; 10-formyl-THF-glu(7); 13-cis-retinoyl-glucuronide; 24R,25-dihyoxyvitamin D2; 25-hydroxyvitamin D2; calcidiol; 2-hydroxybutyrate; 2-methylcitrate; 3,4-dihydroxyphenylethyleneglycol; L-dopa; cGMP; L-3-amino-isobutanoate; D-3-amino-isobutanoate; 4-hydroxy-debrisoquine; 4-hydroxyphenylacetate; isocaproic-aldehyde; 4-pyridoxate; 5-alpha-dihydrotestosterone; 5alpha-dihydrotestosterone-sulfate; 5-hydroxy-omeprazole; 5-methyl-THF; heptaglutamyl-folate(DHF); heptaglutamyl-folate(THF); L-arabitol; acetaldehyde.
Boundary reactions, extracellular, both ways: acetone; sialyl(1,3)-sialyl(2,6)-galactosylgloboside; sialyl(2,3)-sialyl(2,6)-galactosylgloboside; 3,8-LD1; disialylgalactosylgloboside; adenine; adenosine; ADP; ADP-ribose-2-phosphate; etiocholan-3alpha-ol-17-one 3-glucuronide; 1-alkyl-2-lysoglycerol-3-phosphocholine; AKG; beta-alanine; aldosterone; AMP; androsterone; androsterone-glucuronide; antipyrine; 20alpha-hydroxy-4-pregnen-3-one; aquacob(III)alamin; L-arabinose; bilirubin-bisglucuronoside; bilirubin; cAMP; beta-carotene; cys-gly; cholate; glycocholate; taurocholate; glycochenodeoxycholate; taurochenodeoxycholate; cholesterol; citrate; CMP; CO; creatine; cytosine; L-carnitine; cortisol; corticosterone; cytidine; deoxycytidine; deoxyadenosine; debrisoquin; deoxyguanosine; dehydroascorbic acid; dehydroepiandrosterone sulfate; dihydrofolate; deoxyinosine; edaravone; 2,6-dimethylheptanoyl-carnitine; dopamine-3-O-sulfate; deoxyuridine; estradiol-17beta; estrone-glucuronide; estrone 3-sulfate; formate; IV3Neu5Ac,III4Fuc-Lc4Cer; fucfucfucgalacglc13galacglcgal14acglcgalgluside heparan sulfate; 6-deoxy-L-galactose; globoside; GD1beta; (5-L-glutamyl)-L-amino acid; GD1c; GDP; betaine; glycerate; GMP; GP1calpha; GQ1b; GQ1balpha; guanosine; GT1a; GSSG; GSH; GTP; guanine; H2O2; 4-hydroxy-17beta-estradiol; hypoxanthine; IMP; inositol; inosine; cystine; leukotriene A4; leukotriene B4; leukotriene C4; LTD4; leukotriene E4; limonene; methanol; L-metanephrine; methylglyoxal; NAD+; NADP+; nicotinamide; NO; norepinephrine sulfate; 9-O-acetylated-GD3; omeprazole; perillyl alcohol; phenylacetylglutamine; progesterone; prostaglandin D2; prostaglandin E1; prostaglandin E2; prostaglandin F2alpha; pyridoxamine; pyridoxal; ribitol; retinoate; retinoyl-glucuronide; ribose; (S)-3-sulfolactate; sphinganine-1-phosphate; sphingosine-1-phosphate; serotonin; succinate; sucrose; taurine; thiocyanate; THF; thymine; thymidine; thyroxine; triiodothyronine; testosterone; thiosulfate; thromboxane A2; UDP; UMP; uracil; urea; uridine; UTP; vitamin D2; vitamin D3; 19-hydroxytestosterone; galactosylglycerol; maltodecaose; XTP; estriol; etiocholanolone; D-ornithine; D-arginine; ADP-glucose; ADP-mannose; D-ribulose; creatinine; glucose-1,6-bisphosphate.
Boundary reactions, extracellular, both ways: L-iduronic acid; D-glucitol; G00022; G00032; orotate; pyridoxal-phosphate; xanthurenate; homovanillate; G00040; V3(NeuAc)2-Gb5Cer; n5m2masn; coproporphyrin I; coproporphyrin III; gpi_sig; dgpi_prot heparan sulfate; dem2emgacpail_prot heparan sulfate; 3-deoxy-D-glycero-D-galacto-2-nonulosonic acid; mem2emgacpail_prot heparan sulfate; m3gacpail_prot heparan sulfate; spermine; dolichol; glycogen; adrenic acid; eicosanoate; arachidonate; ATP; DPA; DHA; 1,2-diacylglycerol-LD-TAG pool; dihomo-gamma-linolenate; omega-3-arachidonic acid; elaidate; (S)-Glycerate; glycogenin G4G7; Glycogen, Structure 4 (Glycogenin-1,6-{2[1,4-Glc], [1,4-Glc]}); palmitate; palmitolate; cerotic acid; histamine; margaric acid; lignocerate; gamma-linolenate; 1-acylglycerol-3P pool; nervonic acid; stearate; oleate; PC-LD pool; PG-CL pool; Phytanate; PS-LD pool; pentadecylic acid; retinyl-ester; stearidonic acid; TAG-VLDL pool; (6Z,9Z,12Z,15Z,18Z,21Z)-THA; (9Z,12Z,15Z,18Z,21Z)-TPA; (6Z,9Z,12Z,15Z,18Z)-TPA; (9Z,12Z,15Z,18Z)-TTA; EPA; myristic acid; cis-vaccenic acid; cholesterol-ester pool; cholest-5-ene-3beta,7alpha,24(S)-triol; 6-[(1S,2R)-1,2-dihydroxy-3-triphosphooxypropyl]-7,8-dihydropterin; CTP; dGMP; dGTP; DHAP; FAD; formaldehyde; glucose-1-phosphate; 3-keto-beta-D-galactose; lactose-6-phosphate; 3-ketolactose; uroporphyrinogen I; coproporphyrinogen I; GM2; GM1; PRPP; UDP-glucose; CDP; antitrypsin; MAM00186s; Chenodeoxycholate; taurolithocholate; glycolithocholate; tauroursodeoxycholate; glycoursodeoxycholate; sulfochenodeoxycholate; lithocholate; ursodeoxycholate; sulfoglycolithocholate; sulfotaurolithocholate; prostaglandin A1; prostaglandin A2; prostaglandin B2; prostaglandin E3; prostaglandin F1alpha; Cyanosulfurous Acid Anion; Cyanate; 2,3-cyclic-UMP; 3-UMP; nitryl-chloride; gamma-CEHC-glucuronide; gamma-carboxyethyl-hydroxychroman; ceramide pool; alloxan; hepoxilin A3; 3-Hydroxy Butyryl Carnitine; 3-Hydroxydodecanoylcarnitine; 3-Hydroxydecanoylcarnitine; 3-Hydroxyhexadecenoylcarnitine; 3-Hydroxyhexadecanoylcarnitine; 3-Hydroxy-Isovaleryl Carnitine; 3-Hydroxyoctadecadienoylcarnitine; 3-Hydroxyoctadecanoyl Carnitine; 3-Hydroxy-Tetradecanoyl Carnitine; 3-Hydroxy Tetradecenoyl-7-Carnitine; 3-Hydroxy Trans7,10-Hexadecadienoyl Carnitine; 3-Hydroxy Trans5,8Tetradecadienoyl Carnitine; Decanoyl Carnitine; Sebacoyl Carnitine; Dodecanedioyl Carnitine; Hexadecanedioic Acid Mono-L-Carnitine Ester; O-butanoylcarnitine; Tiglyl Carnitine; Glutaryl Carnitine; Hexanoyl Carnitine; Adipoyl Carnitine; L-octanoylcarnitine; Suberyl Carnitine; cis-erucic acid; behenic acid; Docosanedioicacid; Isovaleryl Carnitine; trans-4-hydroxy-L-proline; carnosine; 3alpha,12alpha-dihydroxy-5beta-cholanate; Glycylsarcosine; Leucylleucine; taurodeoxycholate; FMN; ubiquinone; ubiquinol; 4-hydroxyphenylpyruvate; 3-methyl-2-oxobutyrate; 2-oxo-3-methylvalerate; 4-methyl-2-oxopentanoate; 5-methylthioadenosine; 5-oxoproline.
Boundary reactions, extracellular, both ways: SAH; anthranilate; 2-phospho-D-glycerate; 5-hydroxyindoleacetate; phosphocholine; L-cystathionine; dimethylglycine; ethanolamine-phosphate; sn-glycerol-3-PC; glyceraldehyde; guanidinoacetate; homocysteine; isocitrate; 4-hydroxy-2-quinolinecarboxylic acid; L-2-aminoadipate; kynurenine; PEP; quinolinate; xanthosine; 3-phospho-D-glycerate; 3-hydroxyanthranilate; UDP-glucuronate; 3-hydroxy-L-kynurenine; sn-glycerol-3-phosphate; argininosuccinate; O-acetylcarnitine; O-propanoylcarnitine; (6Z,9Z)-octadecadienoylcarnitine; octadecenoylcarnitine(5); stearoylcarnitine; L-palmitoylcarnitine; palmitoleoyl-carnitine; 8,9-EET; 12(S)-HPETE; 15(S)-HPETE; 15-Keto-Prostaglandin F2A; 2-oxoadipate; 4-hydroxyphenyllactate; 3-hydroxyisobutyrate; hydracrylate; 3-(3-Hydroxy-Phenyl)Propionate Hydroxy Derivative Glucuronide; 3-Methylhistidine; 4-acetamidobutanoate; gamma-butyrobetaine; dihydrothymine; 5,6-Dihydrouracil; 5(S)-HPETE; provitamin D3; Acetyl-Glycine; N-acetylornithine; Adipic Acid; SAM; biliverdin; (S)-2-aminobutanoate; 13(S)-HPODE; 5(S)-HETE; prostaglandin J2; lipoxin A4; anandamide; 5,6-EET; 11,12-EET; 14,15-EET; 9(10)-EpOME; 12(13)-EpOME; 6-oxo-prostaglandin F1alpha; beta-hydroxy-beta-methylbutyrate; 3-O-methyldopa; 6-trans-LTB4; 15(S)-HETrE; 15-deoxy-PGD2; androsterone sulfate; 15(S)-HEPE; leukotriene B5; 14,15-DiHETE; cortisone; Dodecanedioic Acid; (9E)-octadecenoylcarnitine; methylmalonate; Hexadecanediocacid; homogentisate; Homocitrulline; hexanoyl-CoA; linoleic-carnitine; L-pipecolate; (R)-mevalonate; L-hydroxylysine; Sebacicacid; Suberic Acid; N6,N6,N6-trimethyl-L-lysine; tetradecenoylcarnitine(5); thromboxane B2; urocanate; 3-(3-Hydroxy-Phenyl)Propionate; 3-methoxytyramine; 5-aminolevulinate; D-Arabitol; allantoin; cis-gondoic acid; lauric acid; glycolate; phenylacetate; 3-phosphoserine; (9E)-tetradecenoic acid; hippurate; benzoate; P-Cresol; P-Cresol Sulfate; normetanephrine; 16alpha-hydroxyestrone; retinal; maltotetraose; dihydrobiopterin; tetrahydrobiopterin; Alanyl-Arginyl-Cysteine; Alanyl-Arginyl-Glycine; Alanyl-Asparaginyl-Leucine; Alanyl-Glycyl-Lysine; Alanyl-Histidyl-Alanine; Alanyl-Lysine-Threonine; Arginyl-Alanyl-Alanine; Arginyl-Alanine-Phenylalanine; Arginyl-Alanyl-Threonine; Arginyl-Arginine; Arginyl-Arginyl-Lysine; Arginyl-Arginyl-Metheonine; Arginyl-Cystinyl-Glycine; Arginyl-Cystinyl-Serine; Arginyl-Glutamyl-Glutamate; Arginyl-Glutamyl-Proline; Arginyl-Glycyl-Glycine; Arginyl-Histidyl-Threonine; Arginyl-Leucyl-Phenylalanine; Arginyl-Lysyl-Aspartate; Arginyl-Phenylalanine-Arginine; Arginyl-Prolyl-Methionine; Arginyl-Prolyl-Threonine; Arginyl-Seryl-Serine; Argtyrval; Arginyl-Valyl-Cysteine; Arginyl-Valyl-Tryptophan; Asparaginyl-Asparaginyl-Arginine; Asparaginyl-Cysteinyl-Cysteine; Asparaginyl-Methionyl-Proline; Asparaginyl-Phenylalanyl-Aspartate; Asparaginyl-Phenylalanyl-Cysteine; Asparaginyl-Tyrosyl-Glycine; Asparaginyl-Tyrosyl-Phenylalanine; Asparaginyl-Tyrosyl-Threonine; Asparaginyl-Alanyl-Arginine; Aspartyl-Asparaginyl-Glutamate.
Boundary reactions, extracellular, both ways: Aspartyl-Glutamate; Aspartyl-Glutamyl-Proline; Aspartyl-Glutamyl-Tryptophan; Aspartyl-Histidyl-Cysteine; Aspartyl-Histidyl-Proline; Aspartyl-Lysyl-Glutamate; Aspartyl-Lysyl-Histidine; Aspartyl-Methionyl-Aspartate; Aspartyl-Prolyl-Lysine; Aspartyl-Valyl-Asparagine; Cystyl-Asparaginyl-Methionine; Cystyl-Aspartyl-Phenylalanine; Cystyl-Cysteine; Cystyl-Glutaminyl-Methionine; Cystyl-Glutamyl-Histidine; Cystyl-Glutamyl-Tryptophan; Cystyl-Leucyl-Threonine; Cystyl-Seryl-Methionine; Cystyl-Tyrosyl-Asparagine; Glutaminyl-Asparaginyl-Glutamine; Glutaminyl-Histidyl-Histidine; Glutaminyl-Histidyl-Lysine; Glutaminyl-Lysyl-Lysine; Glutaminyl-Lysyl-Tryptophan; Glutaminyl-Prolyl-Glutamate; Glutaminyl-Tryptophanyl-Glutamate; Glutaminyl-Tyrosyl-Leucine; Glutaminyl-Arginyl-Leucine; Glutaminyl-Asparaginyl-Leucine; Glutamyl-Glutamate; Glutamyl-Isoleucyl-Lysine; Glutamyl-Leucine; Glutamyl-Methionine; Glutamyl-Methioninyl-Histidine; Glutamyl-Threonine; Glutamyl-Threonyl-Lysine; Glutamyl-Tryptophanyl-Alanine; Glycyl-Histidyl-Asparagine; Glycyl-Histidyl-Lysine; Glycyl-Lysyl-Cysteine; Glycyl-Lysyl-Phenylalanine; Glycyl-Tyrosyl-Lysine; Glycyl-Valyl-Histidine; Histidyl-Arginyl-Cysteine; Histidyl-Arginyl-Serine; Histidyl-Aspartate; Histidyl-Cystyl-Cysteine; Histidyl-Glutaminyl-Alanine; Histidyl-Glutamate; Histidyl-Glutamyl-Glutamine; Histidyl-Lysyl-Lysine; Histidyl-Histidyl-Lysine; Histidyl-Lysyl-Alanine; Histidyl-Lysyl-Glutamate; Histidyl-Lysyl-Isoleucine; Histidyl-Lysyl-Threonine; Histidyl-Lysyl-Valine; Histidyl-Methionine; Histidyl-Methionyl-Glutamine; Histidyl-Phenylalanyl-Arginine; Histidyl-Prolyl-Lysine; Histidyl-Tryptophanyl-Histidine; Isoleucyl-Arginyl-Isoleucine; Isoleucyl-Asparaginyl-Histidine; Isolecyl-Aspartate; Isolecyl-Glutaminyl-Glutamate; Isolecyl-Glycyl-Arginine; Isolecyl-Prolyl-Lysine; Isolecyl-Seryl-Arginine; Isolecyl-Tryptophanyl-Tyrosine; Leucyl-Alanyl-Arginine; Leucyl-Asparaginyl-Aspartate; Leucyl-Aspartyl-Lysine; Leucyl-Leucyl-Tryptophan; Leucyl-Proline; Leucyl-Prolyl-Arginine; Leucyl-Seryl-Tryptophan; Leucyl-Tryptophan; Leucyl-Tryptophanyl-Arginine; Leucyl-Tyrosyl-Tyrosine; Leucyl-Valine; Lysyl-Arginyl-Leucine; Lysyl-Cysteinyl-Histidine; Lysyl-Glutaminyl-Phenylalanine; Lysyl-Glutamyl-Glutamate; Lysyl-Lysyl-Lysine; Lysyl-Phenylalanyl-Isoleucine; Lysyl-Tryptophanyl-Arginine; Lysyl-Tyrosyl-Isoleucine; Lysyl-Valyl-Phenylalanine; Lysyl-Valyl-Tryptophan; Methionyl-Arginyl-Leucine; Methionyl-Asparaginyl-Tyrosine; Methionyl-Glutaminyl-Tyrosine; Methionyl-Glycyl-Arginine; Methionyl-Histidyl-Lysine; Methionyl-Methionyl-Isoleucine; Methionyl-Phenylalanyl-Arginine; Methionyl-Tryptophanyl-Phenylalanine; Phenylalanyl-Asparaginyl-Methionine; Phenylalanyl-Aspartate; Phenylalanyl-Glutaminyl-Phenylalanine; Phenylalanyl-Leucine; Phenylalanyl-Leucyl-Aspartate; Phenylalanyl-Leucyl-Histidine; Phenylalanyl-Lysyl-Alanine; Phenylalanyl-Lysyl-Proline; Phenylalanyl-Phenylalanine; Phenylalanyl-Phenylalaninyl-Asparagine; Phenylalanyl-Phenylalaninyl-Threonine; Phenylalanyl-Prolyl-Arginine; Phenylalanyl-Seryl-Tryptophan; Phenylalanyl-Threonyl-Lysine; Phenylalanyl-Tryptophanyl-Leucine; Phenylalanyl-Tyrosine; Phenylalanyl-Tyrosinyl-Glutamine; Phenylalanyl-Tyrosinyl-Lysine; Prolyl-Arginyl-Aspartate; Prolyl-Arginyl-Cysteine; Prolyl-Asparaginyl-Cysteine; Prolyl-Cysteine; Prolyl-Glutaminyl-Proline; Prolyl-Glutamatsyl-Lysine; Prolyl-Histidine; Prolyl-Histidyl-Tyrosine; Prolyl-Leucyl-Arginine; Prolyl-Lysyl-Proline; Prolyl-Phenylalanine; Prolyl-Prolyl-Arginine; Prolyl-Prolyl-Proline; Prolyl-Tryptophanyl-Lysine; Prolyl-Tryptophanyl-Threonine; Prolyl-Valyl-Glutamine; Seryl-Arginyl-Alanine; Seryl-Arginyl-Tryptophan; Seryl-Cysteinyl-Arginine; Seryl-Glycyl-Glutamate; Seryl-Lysyl-Histidine; Seryl-Phenylalanyl-Lysine; Seryl-Tryptophanyl-Histidine; Threonyl-Arginyl-Tyrosine; Threonyl-Asparaginyl-Tyrosine; Threonyl-Glutaminyl-Glutamate; Threonyl-Glutaminyl-Tyrosine; Threonyl-Histidinyl-Histidine; Threonyl-Isoleucyl-Arginine; Threonyl-Methionyl-Arginine; Threonyl-Phenylalanyl-Arginine; Threonyl-Seryl-Arginine; Threonyl-Threonyl-Arginine.
Boundary reactions, extracellular, both ways: Threonyl-Tyrosyl-Methionine; Tryptophanyl-Alanyl-Proline; Tryptophanyl-Arginyl-Alanine; Tryptophanyl-Aspartyl-Aspartate; Tryptophanyl-Glutaminyl-Glutamine; Tryptophanyl-Glutamyl-Glycine; Tryptophanyl-Glutamyl-Leucine; Tryptophanyl-Glutamyl-Proline; Tryptophanyl-Glutamyl-Tyrosine; Tryptophanyl-Glycyl-Leucine; Tryptophanyl-Glycyl-Phenylalanine; Tryptophanyl-Glycyl-Valine; Tryptophanyl-Histidyl-Methionine; Tryptophanyl-Isoleucyl-Lysine; Tryptophanyl-Isoleucyl-Tryptophan; Tryptophanyl-Leucyl-Valine; Tryptophanyl-Lysine; Tryptophanyl-Methionyl-Arginine; Tryptophanyl-Methionyl-Valine; Tryptophanyl-Phenylalanine; Tryptophanyl-Prolyl-Glycine; Tryptophanyl-Prolyl-Leucine; Tryptophanyl-Prolyl-Valine; Tryptophanyl-Seryl-Tyrosine; Tryptophanyl-Threonyl-Glutamate; Tryptophanyl-Threonyl-Isoleucine; Tryptophanyl-Threonyl-Tyrosine; Tryptophanyl-Tyrosyl-Glutamine; Tryptophanyl-Tyrosyl-Tyrosine; Tryptophanyl-Valyl-Aspartate; Tyrosyl-Alanine; Tyrosyl-Alaninyl-Phenylalanine; Tyrosyl-Arginyl-Glutamate; Tyrosyl-Arginyl-Serine; Tyrosyl-Aspartyl-Arginine; Tyrosyl-Cysteinyl-Glycine; Tyrosyl-Cysteinyl-Threonine; Tyrosyl-Glutamate; Tyrosyl-Leucyl-Arginine; Tyrosyl-Phenylalanyl-Tyrosine; Tyrosyl-Threonine; Tyrosyl-Tryptophanyl-Phenylalanine; Tyrosyl-Tyrosine; Tyrosyl-Valyl-Methionine; Valyl-Arginyl-Glycine; Valyl-Histidyl-Asparagine; Valyl-Leucyl-Phenylalanine; Valyl-Lysyl-Tyrosine; Valyl-Phenylalanyl-Arginine; Valyl-Prolyl-Tryptophan; Valyl-Seryl-Arginine; Valyl-Tryptophanyl-Phenylalanine; Valyl-Tryptophanyl-Valine; Valyl-Valine; Tryptophanyl-Glycyl-Aspartate; SM pool; L-Homocystine; F1alpha; N-acetylgalactosamine; N-acetylneuraminate; azelaic acid; 3alpha,7alpha-dihydroxy-5beta-cholestanate; 3alpha,7alpha,12alpha-trihydroxy-5beta-cholestanate; 7-Ketolithocholate; 2-oxobutyrate; D-gluconic acid; fumarate; Glycylproline; malate; PPi; indoleacetate; NH4+; galactitol; glucuronate; putrescine; spermidine; xanthine; 4-hydroxybenzoate; 3,4-dihydroxyphenylacetate; phenylpyruvate; tyramine; 2-hydroxyphenylacetate; lanosterol; vanillylmandelate; glyoxalate; isovalerylglycine; Succinylacetone; 2-Hydroxy-Isovalerate; 2-Methyl-3-Hydroxy-Valerate; 3-Hydroxy-3-Methyl-Glutarate; 3-Hydroxy-Glutarate; 3-Hydroxy-Adipate; 3-Hydroxy-Sebacic Acid; 3-Hydoxy-Suberic Acid; 4-Hydroxy-Butyrate; N-acetyl-L-cysteine; 4-coumarate; 15(R)-HEPE; ecgonine-methyl ester; 12-hydroxy-arachidonate; 18-hydroxy-arachidonate; squalene; 5-guanidino-2-oxopentanoate; 4-androstene-3,17-dione; dehydroepiandrosterone; 16alpha-hydroxydehydroepiandrosterone; 5alpha-androstane-3,17-dione; 5alpha-androstane-3alpha,17beta-diol; estrone; 2-hydroxyestrone; 2-hydroxyestradiol-17beta; 2-methoxyestrone; 2-methoxyestradiol-17beta; 21-hydroxyallopregnanolone; 11-deoxycortisol; 11-deoxycorticosterone; pregnenolone; allopregnanolone; 17alpha-hydroxyprogesterone; 17alpha-hydroxypregnenolone; 5alpha-pregnane-3,20-dione; pregnenolone sulfate; 17alpha-hydroxypregnenolone sulfate; 24-hydroxycholesterol; 26-hydroxycholesterol; 25-hydroxycholesterol; desmosterol; cholesterol-sulfate; 3-iodo-L-tyrosine; 3,5-diiodo-L-tyrosine; 13-cis-retinoate; 9-cis-retinoate; 2,5-dihydroxybenzoate; 3,4-dihydroxymandelate; formyl-N-acetyl-5-methoxykynurenamine; peroxynitrite; (18R)-HEPE; 5(S)-HEPE; 5,15-DiHETE; 15-deoxy-prostaglandin J2; 11-dehydro-thromboxane B2; 4-hydroxy-2-nonenal; homocysteine-thiolactone; gamma-glutamyl-cysteine; N8-acetylspermidine; 5-methoxytryptophol; melatonin; 6-hydroxymelatonin; picolinic acid; salsolinol.
Boundary reactions, extracellular, both ways: uroporphyrin I; N-methylhistamine; porphobilinogen; 1,3-diaminopropane; methylamine; propane-1,2-diol; L-xylulose; D-xylulose; malonic-dialdehyde; sphingosine; hexadecenoylcarnitine(9); imidazole-4-acetate; 5-hydroxytryptophol; 5,10-methylene-THF; protoporphyrin; aminoacetone; quinonoid dihydrobiopterin; sphinganine; selenomethionine; N1-acetylspermidine; calcitriol; pristanic acid; 12,13-hydroxyoctadec-9(z)-enoate; 9,10-hydroxyoctadec-12(Z)-enoate; fructose-1,6-bisphosphate; cocaine; 5-amino-2-oxopentanoic acid; apoE; Dopamine 4-O-Sulphate; 5-S-glutathionyl-dopamine; glucosylceramide pool; GM3; CMP-N-acetylneuraminate; 3,4-Dihydroxyphenylethanol; PI pool; 12(S)-HHT; 5-S-glutathionyl-L-dopa; 5-S-Cysteinylglycine Dopa; Galactosyl Glucosyl Ceramide; GA1; NADH; Ursodeoxycholic acid 3-sulfate; 3'-S-hydroxy-pravastatin; 3'-S-hydroxy-pravastatin-tetranor; 6'-beta-hydroxy-lovastatin lactone form; 6'-exomethylene-lovastatin-acid form; 6'-exomethylene-lovastatin lactone form; acetaminophen/paracetamol; allopurinol; desacyl dehydro-pravastatin; ibuprofen-R; 3'-hydroxy-iso-delta-4',5'-hydroxy acid form of lovastatin; lovastatin lactone form; N-desmethyl-rosuvastatin; oxypurinol; pitavastatin; pitavastatin-M3; pravastatin; rosuvastatin; rosuvastatin-5S-lactone; sulphate-conjugate-acetaminophen; taurine conjugate of S-ibuprofen; 2-arachidonoylglycerol; TAG-chylomicron pool; (10Z)-heptadecenoic acid; (11Z,14Z)-eicosadienoic acid; (11Z,14Z,17Z)-eicosatrienoic acid; (13Z)-eicosenoic acid; (13Z,16Z)-docosadienoic acid; 10,13,16,19-docosatetraenoic acid; 10,13,16-docosatriynoic acid; 12,15,18,21-tetracosatetraenoic acid; 13,16,19-docosatrienoic acid; 9-eicosenoic acid; 9-heptadecylenic acid; cis-cetoleic acid; henicosanoic acid; mead acid; nonadecylic acid; physeteric acid; tricosanoic acid; tridecylic acid; ximenic acid; bile-PC pool; retinyl palmitate; biomass; chenodiol; LacCer pool; steroids; arachidonate derivatives; dehydrocholic acid; omega-muricholic acid; taurohyocholic acid; glycohyocholic acid; glycohyodeoxycholic acid; glycodehydrocholic acid; hyocholic acid; tauro-omega-muricholic acid; taurodehydrocholic acid.